BF (cumbof/muODE): guanosine ribonucleotides de novo biosynthesis
Organism: an organism or community that the file does not name
19 reactions and 5 genes.

- ATP + 2'-Deoxy-5-hydroxymethylcytidine-5'-diphosphate ⇌ ADP + 2'-Deoxy-5-hydroxymethylcytidine-5'-triphosphate in the cytosol. ATP:2'-deoxy-5-hydroxymethylcytidine-5'-diphosphate phosphotransferase (EC 2.7.4.6), encoded by CR626927_1_3670.
- ATP + UDP ⇌ ADP + UTP in the cytosol. ATP:UDP phosphotransferase (EC 2.7.4.6), encoded by CR626927_1_3670.
- ATP + GDP ⇌ ADP + GTP in the cytosol. ATP:GDP phosphotransferase (EC 2.7.4.6), encoded by CR626927_1_3670.
- ATP + NDP ⇌ ADP + NTP in the cytosol. ATP:nucleoside-diphosphate phosphotransferase (EC 2.7.4.6), encoded by CR626927_1_3670.
- ATP + CDP ⇌ ADP + CTP in the cytosol. ATP:CDP phosphotransferase (EC 2.7.4.6), encoded by CR626927_1_3670.
- ATP + IDP ⇌ ADP + ITP in the cytosol. ATP:IDP phosphotransferase (EC 2.7.4.6), encoded by CR626927_1_3670.
- H2O + NAD + IMP ⇌ H+ + NADH + XMP in the cytosol. IMP:NAD+ oxidoreductase (EC 1.1.1.205), encoded by CR626927_1_3279 or CR626927_1_3821.
- ATP + NH3 + XMP → 3 H+ + AMP + PPi + GMP in the cytosol. Xanthosine-5'-phosphate:ammonia ligase (AMP-forming) (EC 6.3.5.2), encoded by CR626927_1_847.
- H+ + ATP + GMP ⇌ ADP + GDP in the cytosol. ATP:GMP phosphotransferase (EC 2.7.4.8), encoded by CR626927_1_3436.
- H2O + ATP + L-Glutamine + XMP → 3 H+ + AMP + PPi + L-Glutamate + GMP in the cytosol. Xanthosine-5'-phosphate:L-glutamine amido-ligase (AMP-forming) (EC 6.3.5.2), encoded by CR626927_1_847.
- ATP + dADP ⇌ ADP + dATP in the cytosol. ATP:dADP phosphotransferase (EC 2.7.4.6), encoded by CR626927_1_3670.
- H+ + ATP + dGMP ⇌ ADP + dGDP in the cytosol. ATP:(d)GMP phosphotransferase (EC 2.7.4.8), encoded by CR626927_1_3436.
- ATP + dGDP ⇌ ADP + dGTP in the cytosol. ATP:dGDP phosphotransferase (EC 2.7.4.6), encoded by CR626927_1_3670.
- ATP + dTDP ⇌ ADP + TTP in the cytosol. ATP:dTDP phosphotransferase (EC 2.7.4.6), encoded by CR626927_1_3670.
- ATP + dCDP ⇌ ADP + dCTP in the cytosol. ATP:dCDP phosphotransferase (EC 2.7.4.6), encoded by CR626927_1_3670.
- ATP + dUDP ⇌ ADP + dUTP in the cytosol. ATP:dUDP phosphotransferase (EC 2.7.4.6), encoded by CR626927_1_3670.
- ATP + dIDP ⇌ ADP + dITP in the cytosol. ATP:dIDP phosphotransferase (EC 2.7.4.6), encoded by CR626927_1_3670.
- H2O + NAD + 6-Thioinosine 5'-monophosphate ⇌ H+ + NADH + 6-Thioxanthine 5'-monophosphate in the cytosol. 6-thioinosine 5'-monophosphate:NAD+ oxidoreductase (EC 1.1.1.205), encoded by CR626927_1_3279 or CR626927_1_3821.
- H2O + ATP + L-Glutamine + 6-Thioxanthine 5'-monophosphate → 3 H+ + AMP + PPi + L-Glutamate + 6-Thioguanosine monophosphate in the cytosol. 6-thioxanthine 5'-monophosphate:L-glutamine amido-ligase (AMP-forming) (EC 6.3.5.2), encoded by CR626927_1_847.

Genes: CR626927_1_3670, CR626927_1_3436, CR626927_1_3279, CR626927_1_3821, CR626927_1_847